One subsystem of 44275.5 (emmamglass/PATHGENN), a genome-scale metabolic model of Leptospira interrogans serovar Copenhageni: 8 reactions and 13 genes.
The model file names no subsystems; reactions are grouped by the subsystem or pathway that their identifiers have in BiGG, VMH, KEGG or MetaCyc, so a group may be only a fragment of its pathway.
Gene identifiers with a prefix, such as ccl:Clocl_1669, appear to be sequence matches in KEGG and can belong to other species.

reaction | equation | compartment | EC | gene rule | PMID
Glyoxalase Ii | (R)-S-Lactoylglutathione + H2O ⇌ GSH + D-Lactate + H+ | cytosol | 3.1.2.6 | ccl:Clocl_1669 or mew:MSWAN_2205 or barb:AOA66_0944 or lil:LA_2116 or tni:TVNIR_1685 | -
(R)-S-Lactoylglutathione methylglyoxal-lyase (isomerizing) | (R)-S-Lactoylglutathione ⇌ 2-Oxopropanal + GSH | cytosol | 4.4.1.5 | bjs:MY9_2859 or lic:LIC_12328 | -
(R)-Lactate:ferricytochrome-c 2-oxidoreductase | 2 Cytochrome c3+ + D-Lactate ⇌ Pyruvate + 2 H+ + 2 Cytochrome c2+ | cytosol | 1.1.2.4 | rle:RL0959 | -
NTP:pyruvate O2-phosphotransferase | NTP + Pyruvate ⇌ NDP + Phosphoenolpyruvate + H+ | cytosol | 2.7.1.40 | lil:LB_353 or lil:LA_2924 | -
Malate Dehydrogenase (Oxaloacetate Decarboxylating) (Nadp+) | NADP + L-Malate ⇌ NADPH + CO2 + Pyruvate | cytosol | 1.1.1.40 | lic:LIC_10160 | -
Acylphosphatase | Acetylphosphate + H2O → Phosphate + Acetate + H+ | cytosol | 3.6.1.7 | lil:LA_3975 | -
ATP:acetate adenylyltransferase | ATP + Acetate → Acetyl adenylate + PPi | cytosol | 6.2.1.1 | lic:LIC_13404 | -
Acetyl Adenylate:Coa Acetyltransferase | CoA + Acetyl adenylate ⇌ AMP + Acetyl-CoA + H+ | cytosol | 6.2.1.1 | lic:LIC_13404 | -

Genes: ccl:Clocl_1669, mew:MSWAN_2205, barb:AOA66_0944, lil:LA_2116, tni:TVNIR_1685, lil:LA_3975, lil:LB_353, lil:LA_2924, bjs:MY9_2859, lic:LIC_12328, lic:LIC_13404, rle:RL0959, lic:LIC_10160

Subsystem: Pyruvate metabolism